# Chlorocyclohexane and chlorobenzene degradation - Mycobacterium tuberculosis Erdman = ATCC 35801
KEGG pathway mtn00361
Organism: Mycobacterium tuberculosis Erdman = ATCC 35801 (Prokaryotes > Bacteria > Actinomycetota > Mycobacterium)
The steps and any description are KEGG's general ones. This genome's genes are matched to them by orthology.
Class: Metabolism > Xenobiotics biodegradation and metabolism

Reactions
  1,3,4,6-Tetrachloro-1,4-cyclohexadiene => 2,4,5-Trichloro-2,5-cyclohexadiene-1-ol. 1,3,4,6-Tetrachloro-1,4-cyclohexadiene + H2O <=> 2,4,5-Trichloro-2,5-cyclohexadiene-1-ol + Hydrochloric acid (R05369, EC 3.8.1.5). Catalysed by haloalkane dehalogenase: dhaA (ERDMAN_2838), ERDMAN_2511, ERDMAN_2022.
  2,4,5-Trichloro-2,5-cyclohexadiene-1-ol => 2,5-Dichloro-2,5-cyclohexadiene-1,4-diol. 2,4,5-Trichloro-2,5-cyclohexadiene-1-ol + H2O <=> 2,5-Dichloro-2,5-cyclohexadiene-1,4-diol + Hydrochloric acid (R05370, EC 3.8.1.5). Catalysed by haloalkane dehalogenase: dhaA, ERDMAN_2511, ERDMAN_2022.
  2,5-Dichloro-carboxymethylenebut-2-en-4-olide => 2,5-Dichloro-4-oxohex-2-enedioate. 2,5-Dichloro-carboxymethylenebut-2-en-4-olide + H2O <=> 2,5-Dichloro-4-oxohex-2-enedioate (R06835, EC 3.1.1.45). Catalysed by carboxymethylenebutenolidase: ERDMAN_2267, ERDMAN_3030.
  cis-2-Chloro-4-carboxymethylenebut-2-en-1,4-olide => 2-Chloromaleylacetate. cis-2-Chloro-4-carboxymethylenebut-2-en-1,4-olide + H2O <=> 2-Chloromaleylacetate (R05511, EC 3.1.1.45). Catalysed by carboxymethylenebutenolidase: ERDMAN_2267, ERDMAN_3030.
  trans-4-Carboxymethylenebut-2-en-4-olide => 2-Maleylacetate. trans-4-Carboxymethylenebut-2-en-4-olide + H2O <=> 2-Maleylacetate (R06838, EC 3.1.1.45). Catalysed by carboxymethylenebutenolidase: ERDMAN_2267, ERDMAN_3030.
  cis-4-Carboxymethylenebut-2-en-4-olide => 2-Maleylacetate. cis-4-Carboxymethylenebut-2-en-4-olide + H2O <=> 2-Maleylacetate (R03893, EC 3.1.1.45). Catalysed by carboxymethylenebutenolidase: ERDMAN_2267, ERDMAN_3030.
  Protoanemonin => cis-Acetylacrylate. Protoanemonin + H2O <=> cis-Acetylacrylate (R05510, EC 3.1.1.45). Catalysed by carboxymethylenebutenolidase: ERDMAN_2267, ERDMAN_3030.
  beta-1,2,3,4,5,6-Hexachlorocyclohexane => beta-2,3,4,5,6-Pentachlorocyclohexanol. beta-1,2,3,4,5,6-Hexachlorocyclohexane + H2O <=> beta-2,3,4,5,6-Pentachlorocyclohexanol + Hydrochloric acid (R07669, EC 3.8.1.5). Catalysed by haloalkane dehalogenase: dhaA, ERDMAN_2511, ERDMAN_2022.
  beta-2,3,4,5,6-Pentachlorocyclohexanol => beta-2,3,5,6-Tetrachloro-1,4-cyclohexanediol. beta-2,3,4,5,6-Pentachlorocyclohexanol + H2O <=> beta-2,3,5,6-Tetrachloro-1,4-cyclohexanediol + Hydrochloric acid (R07670, EC 3.8.1.5). Catalysed by haloalkane dehalogenase: dhaA, ERDMAN_2511, ERDMAN_2022.
  2,3,5-Trichlorodienelactone => 2,3,5-Trichloromaleylacetate. 2,3,5-Trichlorodienelactone + H2O <=> 2,3,5-Trichloromaleylacetate (R09136, EC 3.1.1.45). Catalysed by carboxymethylenebutenolidase: ERDMAN_2267, ERDMAN_3030.
